One subsystem of Lactobacillus fructivorans KCTC 3543 DSM 20203 (ModelSEED/AGORA2_models), a genome-scale metabolic model of Fructilactobacillus fructivorans: 15 reactions and 1 gene.
The model file names no subsystems; reactions are grouped by the subsystem or pathway that their identifiers have in BiGG, VMH, KEGG or MetaCyc, so a group may be only a fragment of its pathway.

1. Hydrolysis of L-alanyl-L-aspartate, EC 3.4.11.23
   L-alanyl-L-aspartate + Water ⇌ L-alanine + L-aspartate  (cytoplasm)
   Genes: FC73_RS06320
   MetaNetX MNXR63966

2. Hydrolysis of L-alanyl-L-glutamine, EC 3.4.11.23
   L-alanyl-L-glutamine + Water ⇌ L-alanine + L-glutamine  (cytoplasm)
   Genes: FC73_RS06320
   MetaNetX MNXR63967

3. Hydrolysis of L-alanyl-L-glutamate, EC 3.4.11.23
   L-alanyl-L-glutamate + Water ⇌ L-alanine + L-glutamate  (cytoplasm)
   Genes: FC73_RS06320
   MetaNetX MNXR46338

4. Hydrolysis of L-alanylglycine, EC 3.4.11.23
   L-alanylglycine + Water ⇌ L-alanine + Glycine  (cytoplasm)
   Genes: FC73_RS06320
   MetaNetX MNXR63968

5. Hydrolysis of L-alanyl-L-histidine, EC 3.4.11.23
   L-alanyl-L-histidine + Water ⇌ L-alanine + L-histidine  (cytoplasm)
   Genes: FC73_RS06320
   MetaNetX MNXR63969

6. Hydrolysis of L-alanyl-L-leucine, EC 3.4.11.23
   L-alanyl-L-leucine + Water ⇌ L-alanine + L-leucine  (cytoplasm)
   Genes: FC73_RS06320
   MetaNetX MNXR14387

7. Hydrolysis of L-alanyl-L-threonine, EC 3.4.11.23
   L-alanyl-L-threonine + Water ⇌ L-alanine + L-threonine  (cytoplasm)
   Genes: FC73_RS06320
   MetaNetX MNXR80879

8. Hydrolysis of L-methionyl-L-alanine, EC 3.4.11.23
   Water + L-methionyl-L-alanine ⇌ L-alanine + L-methionine  (cytoplasm)
   Genes: FC73_RS06320
   MetaNetX MNXR80876

9. Hydrolysis of Glycyl-L-methionine, EC 3.4.11.23
   Glycyl-L-methionine + Water ⇌ Glycine + L-methionine  (cytoplasm)
   Genes: FC73_RS06320
   MetaNetX MNXR63965

10. Hydrolysis of Glycyl-L-asparagine, EC 3.4.11.23
   Glycyl-L-asparagine + Water ⇌ L-asparagine + Glycine  (cytoplasm)
   Genes: FC73_RS06320
   MetaNetX MNXR63971

11. Hydrolysis of Glycyl-L-aspartate, EC 3.4.11.23
   Glycyl-L-aspartate + Water ⇌ L-aspartate + Glycine  (cytoplasm)
   Genes: FC73_RS06320
   MetaNetX MNXR63975

12. Hydrolysis of Glycyl-L-glutamine, EC 3.4.11.23
   Glycyl-L-glutamine + Water ⇌ L-glutamine + Glycine  (cytoplasm)
   Genes: FC73_RS06320
   MetaNetX MNXR63972

13. Hydrolysis of Glycyl-L-glutamate, EC 3.4.11.23
   Glycyl-L-glutamate + Water ⇌ L-glutamate + Glycine  (cytoplasm)
   Genes: FC73_RS06320
   MetaNetX MNXR63973

14. Hydrolysis of Glycyl-L-tyrosine, EC 3.4.11.23
   Glycyl-L-tyrosine + Water ⇌ Glycine + L-tyrosine  (cytoplasm)
   Genes: FC73_RS06320
   MetaNetX MNXR29607

15. Gly-Cys aminopeptidase
   Gly-Cys + Water → L-cysteine + Glycine  (cytoplasm)
   Genes: FC73_RS06320
   MetaNetX MNXR29604

Subsystem: Peptide metabolism